Gonzalez2010_N_pharaonis_metabolism (ankueken/network_reduction_by_balanced_complexes): Reactions with no subsystem
Organism: an organism or community that the file does not name
98 reactions.

1. Growth: Energy (RM00009_f)
   H2O + ATP -> ADP + Orthophosphate + BM: Energy (OD ml)  (intracellular)

2. Growth: (Assemble) (RM00001_f)
   BM: Amino acids (OD ml) + BM: S-layer glyco (OD ml) + BM: Lipids (OD ml) + BM: Cofactors (OD ml) + BM: RNA (OD ml) + BM: DNA (OD ml) + BM: Salts (OD ml) + BM: Energy (OD ml) -> Biomass (OD ml)  (intracellular)

3. Growth: (Assemble) (RM00001_b)
   Biomass (OD ml) -> BM: Amino acids (OD ml) + BM: S-layer glyco (OD ml) + BM: Lipids (OD ml) + BM: Cofactors (OD ml) + BM: RNA (OD ml) + BM: DNA (OD ml) + BM: Salts (OD ml) + BM: Energy (OD ml)  (intracellular)

4. Growth: S-layer glyco (RM00003_b)
   4.44 Orthophosphate + BM: S-layer glyco (OD ml) -> 9.61 D-Galactose + 4.44 N-Acetyl-D-glucosamine 6-phosphate + 20.7 Sulfate + 9.61 D-Glucose  (intracellular)

5. 1.1.1.119 (R10001_f)
   NADP+ + D-Glucose -> NADPH + D-Glucono-1,5-lactone + H+  (intracellular)

6. 1.1.1.119 (R10001_b)
   NADPH + D-Glucono-1,5-lactone + H+ -> NADP+ + D-Glucose  (intracellular)

7. Growth: S-layer glyco (RM00003_f)
   9.61 D-Galactose + 4.44 N-Acetyl-D-glucosamine 6-phosphate + 20.7 Sulfate + 9.61 D-Glucose -> 4.44 Orthophosphate + BM: S-layer glyco (OD ml)  (intracellular)

8. Gal Synth Gap (R90149_b)
   D-Galactose + UDP + H+ -> H2O + UDP-D-galactose  (intracellular)

9. Gal Synth Gap (R90149_f)
   H2O + UDP-D-galactose -> D-Galactose + UDP + H+  (intracellular)

10. Growth: Protein (RM00002_b)
   BM: Amino acids (OD ml) -> 46.48 L-Histidine + 210.08 L-Leucine + 121.33 L-Isoleucine + 325.68 L-Aspartate + 97.7 L-Lysine + 213.87 L-Valine + 185.04 L-Threonine + 248.21 L-Alanine + 368.67 L-Glutamate + 249.99 Glycine + 159.82 L-Proline + 74.12 L-Tyrosine + 81.42 L-Asparagine + 24.82 L-Cysteine + 110.12 L-Glutamine + 168.82 L-Arginine + 148.08 L-Serine + 55.06 L-Methionine + 33.73 L-Tryptophan + 107.76 L-Phenylalanine  (intracellular)

11. Growth: Protein (RM00002_f)
   46.48 L-Histidine + 210.08 L-Leucine + 121.33 L-Isoleucine + 325.68 L-Aspartate + 97.7 L-Lysine + 213.87 L-Valine + 185.04 L-Threonine + 248.21 L-Alanine + 368.67 L-Glutamate + 249.99 Glycine + 159.82 L-Proline + 74.12 L-Tyrosine + 81.42 L-Asparagine + 24.82 L-Cysteine + 110.12 L-Glutamine + 168.82 L-Arginine + 148.08 L-Serine + 55.06 L-Methionine + 33.73 L-Tryptophan + 107.76 L-Phenylalanine -> BM: Amino acids (OD ml)  (intracellular)

12. Met Bio Gap (R90148_f)
   Tetrahydropteroyltri-L-glutamate + Glycine -> CO2 + NH3 + 5-Methyltetrahydropteroyltri-L-glutamate  (intracellular)

13. Met Bio Gap (R90148_b)
   CO2 + NH3 + 5-Methyltetrahydropteroyltri-L-glutamate -> Tetrahydropteroyltri-L-glutamate + Glycine  (intracellular)

14. (R)-4'-Phosphopantothenate:L-cysteine ligase (R04233_f)
   D-4'-Phosphopantothenate + L-Cysteine + CTP -> CDP + Orthophosphate + (R)-4'-Phosphopantothenoyl-L-cysteine + H+  (intracellular)

15. (R)-4'-Phosphopantothenate:L-cysteine ligase (R04233_b)
   CDP + Orthophosphate + (R)-4'-Phosphopantothenoyl-L-cysteine + H+ -> D-4'-Phosphopantothenate + L-Cysteine + CTP  (intracellular)

16. Growth: RNA (RM00005_f)
   21.16 ATP + 12.21 GTP + 12.21 CTP + 21.16 UTP -> 66.74 Pyrophosphate + BM: RNA (OD ml)  (intracellular)

17. Growth: RNA (RM00005_b)
   66.74 Pyrophosphate + BM: RNA (OD ml) -> 21.16 ATP + 12.21 GTP + 12.21 CTP + 21.16 UTP  (intracellular)

18. Growth: DNA (RM00004_b)
   11.78 Pyrophosphate + BM: DNA (OD ml) -> 3.73 dATP + 3.73 dTTP + 2.16 dCTP + 2.16 dGTP  (intracellular)

19. Growth: DNA (RM00004_f)
   3.73 dATP + 3.73 dTTP + 2.16 dCTP + 2.16 dGTP -> 11.78 Pyrophosphate + BM: DNA (OD ml)  (intracellular)

20. 2.7.7.32 (R02329_f)
   alpha-D-Galactose 1-phosphate + dTTP -> Pyrophosphate + dTDPgalactose  (intracellular)

21. 2.7.7.32 (R02329_b)
   Pyrophosphate + dTDPgalactose -> alpha-D-Galactose 1-phosphate + dTTP  (intracellular)

22. 5.1.3.2 (R02984_b)
   dTDPgalactose -> dTDPglucose  (intracellular)

23. 5.1.3.2 (R02984_f)
   dTDPglucose -> dTDPgalactose  (intracellular)

24. Growth: Cofactors (RM00006_b)
   BM: Cofactors (OD ml) -> 0.06 Tetrahydrofolate + 0.06 10-Formyltetrahydrofolate + 0.04 CoA + 0.04 FAD + 0.04 NAD+ + 0.04 NADP+ + 0.1 Retinal + 0.02 Cobamide coenzyme + 0.03 Siroheme + 0.06 5,10-Methylenetetrahydrofolate + 0.02 Menaquinone  (intracellular)

25. Growth: Cofactors (RM00006_f)
   0.06 Tetrahydrofolate + 0.06 10-Formyltetrahydrofolate + 0.04 CoA + 0.04 FAD + 0.04 NAD+ + 0.04 NADP+ + 0.1 Retinal + 0.02 Cobamide coenzyme + 0.03 Siroheme + 0.06 5,10-Methylenetetrahydrofolate + 0.02 Menaquinone -> BM: Cofactors (OD ml)  (intracellular)

26. Oxid Phos: C I (NADH) (R90000_f)
   NADH + 5 H+ + Menaquinone -> NAD+ + Menaquinol + 4 H+ (pmf associated)  (intracellular)

27. Oxid Phos: Complex III (R90001_f)
   Menaquinol + 2 Halocyanin (oxidized) + 2 H+ -> 2 H+ (pmf associated) + 2 Halocyanin (reduced) + Menaquinone  (intracellular)

28. Oxid Phos: C I (Ferredoxin) (R90004_f)
   Reduced ferredoxin + 3 H+ + Menaquinone -> Oxidized ferredoxin + Menaquinol + 2 H+ (pmf associated)  (intracellular)

29. Oxid Phos: C I (Ferredoxin) (R90004_b)
   Oxidized ferredoxin + Menaquinol + 2 H+ (pmf associated) -> Reduced ferredoxin + 3 H+ + Menaquinone  (intracellular)

30. 1.3.99.1 (R90060_f)
   FADH2 + Menaquinone -> FAD + Menaquinol  (intracellular)

31. Oxid Phos: C I (NADH) (R90000_b)
   NAD+ + Menaquinol + 4 H+ (pmf associated) -> NADH + 5 H+ + Menaquinone  (intracellular)

32. Oxid Phos: Complex III (R90001_b)
   2 H+ (pmf associated) + 2 Halocyanin (reduced) + Menaquinone -> Menaquinol + 2 Halocyanin (oxidized) + 2 H+  (intracellular)

33. 1.3.99.1 (R90060_b)
   FAD + Menaquinol -> FADH2 + Menaquinone  (intracellular)

34. Oxid Phos: Complex IV (R90002_b)
   2 H2O + 4 H+ (pmf associated) + 4 Halocyanin (oxidized) -> Oxygen + 4 Halocyanin (reduced) + 4 H+  (intracellular)

35. Oxid Phos: Complex IV (R90002_f)
   Oxygen + 4 Halocyanin (reduced) + 4 H+ -> 2 H2O + 4 H+ (pmf associated) + 4 Halocyanin (oxidized)  (intracellular)

36. Oxid Phos: Complex V (R90003_f)
   ADP + Orthophosphate + 10 H+ (pmf associated) -> H2O + ATP + 9 H+  (intracellular)

37. Antiport: (Na+:H+) (R90101_f)
   Sodium + 2 H+ (pmf associated) -> Sodium (pmf associated) + 2 H+  (intracellular)

38. Antiport: (Na+:H+) (R90101_b)
   Sodium (pmf associated) + 2 H+ -> Sodium + 2 H+ (pmf associated)  (intracellular)

39. Growth: Lipids (RM00007_b)
   BM: Lipids (OD ml) -> 23.58 2,3-Di-O-phytanyl-sn-glycerol  (intracellular)

40. Growth: Lipids (RM00007_f)
   23.58 2,3-Di-O-phytanyl-sn-glycerol -> BM: Lipids (OD ml)  (intracellular)

41. Archaeol Synthesis (R90064_b)
   8 NADP+ + Orthophosphate + 2,3-Di-O-phytanyl-sn-glycerol -> 2,3-Bis-O-(geranylgeranyl)glycerol 1-phosphate + H2O + 8 NADPH + 8 H+  (intracellular)

42. Archaeol Synthesis (R90064_f)
   2,3-Bis-O-(geranylgeranyl)glycerol 1-phosphate + H2O + 8 NADPH + 8 H+ -> 8 NADP+ + Orthophosphate + 2,3-Di-O-phytanyl-sn-glycerol  (intracellular)

43. Growth: Salts (RM00008_b)
   BM: Salts (OD ml) -> 2813.36 Cl- + 2813.36 Sodium  (intracellular)

44. Growth: Salts (RM00008_f)
   2813.36 Cl- + 2813.36 Sodium -> BM: Salts (OD ml)  (intracellular)

45. Growth: Energy (RM00009_b)
   ADP + Orthophosphate + BM: Energy (OD ml) -> H2O + ATP  (intracellular)

46. AMP phosphorylase (rib-pp forming) (R90146_f)
   Orthophosphate + AMP -> D-Ribose 1,5-bisphosphate + Adenine  (intracellular)

47. AMP phosphorylase (rib-pp forming) (R90146_b)
   D-Ribose 1,5-bisphosphate + Adenine -> Orthophosphate + AMP  (intracellular)

48. MJ0601 Ma2851 Reaction (R90145_f)
   NAD+ + D-Ribose 1,5-bisphosphate + H+ -> NADH + D-Ribulose 1,5-bisphosphate  (intracellular)

49. MJ0601 Ma2851 Reaction (R90145_b)
   NADH + D-Ribulose 1,5-bisphosphate -> NAD+ + D-Ribose 1,5-bisphosphate + H+  (intracellular)

50. Oxid Phos: Complex V (R90003_b)
   H2O + ATP + 9 H+ -> ADP + Orthophosphate + 10 H+ (pmf associated)  (intracellular)

51. Adenosine 3',5'-bisphosphate 3'(2')-phosphohydrolase (R00188_b)
   Orthophosphate + AMP -> H2O + Adenosine 3',5'-bisphosphate  (intracellular)

52. Adenosine 3',5'-bisphosphate 3'(2')-phosphohydrolase (R00188_f)
   H2O + Adenosine 3',5'-bisphosphate -> Orthophosphate + AMP  (intracellular)

53. 2.1.1.- (R05811_f)
   S-Adenosyl-L-methionine + H2O + Cobalt-precorrin 5 -> Cobalt-precorrin 6 + S-Adenosyl-L-homocysteine + Acetaldehyde + 2 H+  (intracellular)

54. 2.1.1.- (R05811_b)
   Cobalt-precorrin 6 + S-Adenosyl-L-homocysteine + Acetaldehyde + 2 H+ -> S-Adenosyl-L-methionine + H2O + Cobalt-precorrin 5  (intracellular)

55. 2.1.1.132 (R05813_f)
   2 S-Adenosyl-L-methionine + Cobalt-dihydro-precorrin 6 -> CO2 + Cobalt-precorrin 8 + 2 S-Adenosyl-L-homocysteine + H+  (intracellular)

56. 2.1.1.132 (R05813_b)
   CO2 + Cobalt-precorrin 8 + 2 S-Adenosyl-L-homocysteine + H+ -> 2 S-Adenosyl-L-methionine + Cobalt-dihydro-precorrin 6  (intracellular)

57. 2.5.1.30 (R05612_f)
   Isopentenyl diphosphate + all-trans-Hexaprenyl diphosphate -> Pyrophosphate + all-trans-Heptaprenyl diphosphate + H+  (intracellular)

58. 2.5.1.11 (R05611_f)
   Isopentenyl diphosphate + all-trans-Heptaprenyl diphosphate -> Pyrophosphate + all-trans-Octaprenyl diphosphate + H+  (intracellular)

59. 2.5.1.11 (R05611_b)
   Pyrophosphate + all-trans-Octaprenyl diphosphate + H+ -> Isopentenyl diphosphate + all-trans-Heptaprenyl diphosphate  (intracellular)

60. 2.5.1.33 (R05613_f)
   Isopentenyl diphosphate + all-trans-Pentaprenyl diphosphate -> Pyrophosphate + all-trans-Hexaprenyl diphosphate + H+  (intracellular)

61. 2.5.1.33 (R05613_b)
   Pyrophosphate + all-trans-Hexaprenyl diphosphate + H+ -> Isopentenyl diphosphate + all-trans-Pentaprenyl diphosphate  (intracellular)

62. 2.5.1.- (R10003_f)
   Isopentenyl diphosphate + Geranylgeranyl diphosphate -> Pyrophosphate + all-trans-Pentaprenyl diphosphate + H+  (intracellular)

63. 2.5.1.- (R10003_b)
   Pyrophosphate + all-trans-Pentaprenyl diphosphate + H+ -> Isopentenyl diphosphate + Geranylgeranyl diphosphate  (intracellular)

64. Isopentyl phosphate kinase (R90144_b)
   Isopentenyl diphosphate + ADP -> ATP + Isopentenyl phosphate  (intracellular)

65. Isopentyl phosphate kinase (R90144_f)
   ATP + Isopentenyl phosphate -> Isopentenyl diphosphate + ADP  (intracellular)

66. Phosphomevalonate decarboxylase (R90143_b)
   CO2 + ADP + Orthophosphate + Isopentenyl phosphate -> ATP + (R)-5-Phosphomevalonate  (intracellular)

67. Phosphomevalonate decarboxylase (R90143_f)
   ATP + (R)-5-Phosphomevalonate -> CO2 + ADP + Orthophosphate + Isopentenyl phosphate  (intracellular)

68. 2.5.1.30 (R05612_b)
   Pyrophosphate + all-trans-Heptaprenyl diphosphate + H+ -> Isopentenyl diphosphate + all-trans-Hexaprenyl diphosphate  (intracellular)

69. Citrate oxaloacetate-lyase ((pro-3S)-CH2COO- -->acetate) (R00362_f)
   Citrate -> Oxaloacetate + Acetate  (intracellular)

70. Citrate oxaloacetate-lyase ((pro-3S)-CH2COO- -->acetate) (R00362_b)
   Oxaloacetate + Acetate -> Citrate  (intracellular)

71. isochorismate:2-oxoglutarate:cyclodienyltransferase(decarboxylating, (R06860_f)
   2-Oxoglutarate + Isochorismate + H+ -> CO2 + 2-Succinyl-6-hydroxy-2,4-cyclohexadiene-1-carboxylate + Pyruvate  (intracellular)

72. (S)-2-Acetolactate pyruvate-lyase (carboxylating) (R04672_f)
   2-(alpha-Hydroxyethyl)thiamine diphosphate + Pyruvate -> (S)-2-Acetolactate + Thiamin diphosphate  (intracellular)

73. (S)-2-Acetolactate pyruvate-lyase (carboxylating) (R04672_b)
   (S)-2-Acetolactate + Thiamin diphosphate -> 2-(alpha-Hydroxyethyl)thiamine diphosphate + Pyruvate  (intracellular)

74. isochorismate:2-oxoglutarate:cyclodienyltransferase(decarboxylating, (R06860_b)
   CO2 + 2-Succinyl-6-hydroxy-2,4-cyclohexadiene-1-carboxylate + Pyruvate -> 2-Oxoglutarate + Isochorismate + H+  (intracellular)

75. (S)-2-Aceto-2-hydroxybutanoate pyruvate-lyase (carboxylating) (R04673_f)
   2-Oxobutanoate + 2-(alpha-Hydroxyethyl)thiamine diphosphate -> (S)-2-Aceto-2-hydroxybutanoate + Thiamin diphosphate  (intracellular)

76. (S)-2-Aceto-2-hydroxybutanoate pyruvate-lyase (carboxylating) (R04673_b)
   (S)-2-Aceto-2-hydroxybutanoate + Thiamin diphosphate -> 2-Oxobutanoate + 2-(alpha-Hydroxyethyl)thiamine diphosphate  (intracellular)

77. MJ1249 homolog reaction (R90092_f)
   NAD+ + Compound I -> NADH + 2-Amino-3,7-dideoxy-D-threo-hept-6-ulosonic acid  (intracellular)

78. MJ1249 homolog reaction (R90131_f)
   H2O + NAD+ + 2-Amino-3,7-dideoxy-D-threo-hept-6-ulosonic acid -> NH3 + NADH + 3-Dehydroquinate + H+  (intracellular)

79. MJ1249 homolog reaction (R90131_b)
   NH3 + NADH + 3-Dehydroquinate + H+ -> H2O + NAD+ + 2-Amino-3,7-dideoxy-D-threo-hept-6-ulosonic acid  (intracellular)

80. MJ1249 homolog reaction (R90092_b)
   NADH + 2-Amino-3,7-dideoxy-D-threo-hept-6-ulosonic acid -> NAD+ + Compound I  (intracellular)

81. MJ0400 homolog reaction (R90133_b)
   D-Glyceraldehyde 3-phosphate + Compound I -> L-Aspartate 4-semialdehyde + 6-Deoxy-5-ketomannitol-1-phosphate + H+  (intracellular)

82. MJ0400 homolog reaction (R90133_f)
   L-Aspartate 4-semialdehyde + 6-Deoxy-5-ketomannitol-1-phosphate + H+ -> D-Glyceraldehyde 3-phosphate + Compound I  (intracellular)

83. Alt. Shikimate synth. reaction (R90132_b)
   NAD+ + 6-Deoxy-5-ketomannitol-1-phosphate -> NADH + 6-Deoxy-5-ketofructose 1-phosphate + H+  (intracellular)

84. Alt. Shikimate synth. reaction (R90132_f)
   NADH + 6-Deoxy-5-ketofructose 1-phosphate + H+ -> NAD+ + 6-Deoxy-5-ketomannitol-1-phosphate  (intracellular)

85. Shikimate synth. reaction (R90130_b)
   NAD+ + Orthophosphate + 6-Deoxy-5-ketofructose 1-phosphate -> NADH + 4-Ketofructose-1,6-bisphosphate  (intracellular)

86. Shikimate synth. reaction (R90130_f)
   NADH + 4-Ketofructose-1,6-bisphosphate -> NAD+ + Orthophosphate + 6-Deoxy-5-ketofructose 1-phosphate  (intracellular)

87. Fructose-1-6-bisP DH (R90129_b)
   NADH + 4-Ketofructose-1,6-bisphosphate -> NAD+ + D-Fructose 1,6-bisphosphate  (intracellular)

88. Fructose-1-6-bisP DH (R90129_f)
   NAD+ + D-Fructose 1,6-bisphosphate -> NADH + 4-Ketofructose-1,6-bisphosphate  (intracellular)

89. Nicotinate-nucleotide:dimethylbenzimidazole (R01734_f)
   Dimethylbenzimidazole -> Riboflavin  (intracellular)

90. Nicotinate-nucleotide:dimethylbenzimidazole (R01734_b)
   Riboflavin -> Dimethylbenzimidazole  (intracellular)

91. Succinate:(acceptor) oxidoreductase (R00412_f)
   FAD + Succinate -> Fumarate + FADH2  (intracellular)

92. Succinate:(acceptor) oxidoreductase (R00412_b)
   Fumarate + FADH2 -> FAD + Succinate  (intracellular)

93. 1.8.1.4 (R07618_f)
   NAD+ + Dihydrolipoylprotein -> NADH + Lipoylprotein + H+  (intracellular)

94. 1.8.1.4 (R07618_b)
   NADH + Lipoylprotein + H+ -> NAD+ + Dihydrolipoylprotein  (intracellular)

95. 3-Phospho-D-glyceroyl phosphate phosphohydrolase (R01515_f)
   3-Phospho-D-glyceroyl phosphate + H2O -> Orthophosphate + 3-Phospho-D-glycerate + H+  (intracellular)

96. 3-Phospho-D-glyceroyl phosphate phosphohydrolase (R01515_b)
   Orthophosphate + 3-Phospho-D-glycerate + H+ -> 3-Phospho-D-glyceroyl phosphate + H2O  (intracellular)

97. O-Succinylbenzoyl-CoA 1,4-dihydroxy-2-naphthoate-lyase (R04150_f)
   2-Succinylbenzoyl-CoA -> 1,4-Dihydroxy-2-naphthoate + CoA  (intracellular)

98. O-Succinylbenzoyl-CoA 1,4-dihydroxy-2-naphthoate-lyase (R04150_b)
   1,4-Dihydroxy-2-naphthoate + CoA -> 2-Succinylbenzoyl-CoA  (intracellular)